One subsystem of KBase model GCF_000828975.1, a genome-scale metabolic model of Burkholderiales bacterium GJ-E10: 6 reactions and 4 genes.
The model file names no subsystems; reactions are grouped by the subsystem or pathway that their identifiers have in BiGG, VMH, KEGG or MetaCyc, so a group may be only a fragment of its pathway.

1. ATP:4-amino-5-hydroxymethyl-2-methylpyrimidine 5-phosphotransferase, EC 2.7.1.49
   ATP + Toxopyrimidine <-> ADP + H+ + 4-Amino-5-phosphomethyl-2-methylpyrimidine  (cytosol)
   Genes: E1O_RS04805
   KEGG R03471

2. ATP:4-amino-2-methyl-5-phosphomethylpyrimidine phosphotransferase, EC 2.7.4.7
   ATP + H+ + 4-Amino-5-phosphomethyl-2-methylpyrimidine <-> ADP + 4-Amino-2-methyl-5-diphosphomethylpyrimidine  (cytosol)
   Genes: E1O_RS04805
   KEGG R04509

3. 2-methyl-4-amino-5-hydroxymethylpyrimidine-diphosphate:4-methyl-5-(2-phosphoethyl)-thiazole 2-methyl-4-aminopyridine-5-methenyltransferase, EC 2.5.1.3
   4-Methyl-5--2-phosphoethyl-thiazole + 4-Amino-2-methyl-5-diphosphomethylpyrimidine <-> PPi + Thiamine phosphate  (cytosol)
   Genes: E1O_RS04805
   KEGG R03223

4. ATP:thiamin-phosphate phosphotransferase, EC 2.7.4.16
   ATP + H+ + Thiamine phosphate <-> ADP + TPP  (cytosol)
   Genes: E1O_RS11115
   KEGG R00617

5. glycine oxidase, EC 1.4.3.19
   Glycine -> 3 H+ + Iminoglycine  (cytosol)
   Genes: E1O_RS06585
   KEGG R07463

6. 1-Deoxy-D-xylulose-5-phosphate pyruvate-lyase (carboxylating), EC 2.2.1.7
   Pyruvate + H+ + Glyceraldehyde3-phosphate -> CO2 + 1-deoxy-D-xylulose5-phosphate  (cytosol)
   Genes: E1O_RS02415
   KEGG R05636

Subsystem: Thiamine metabolism